One subsystem of R_bromii_L263 (cumbof/muODE), a genome-scale metabolic model of an organism or community that the file does not name: 20 reactions and 6 genes.

reaction | equation | compartment | EC | gene rule | PMID
Succinyl-CoA:L-homoserine O-succinyltransferase | Succinyl-CoA + L-Homoserine → CoA + O-Succinyl-L-homoserine | cytosol | 2.3.1.46 | NZ_DS480328_1_22 | -
O-Succinyl-L-homoserine succinate-lyase (adding cysteine) | H+ + Succinate + Cystathionine ⇌ L-Cysteine + O-Succinyl-L-homoserine | cytosol | 2.5.1.48 | NZ_DS480312_1_213 or NZ_DS480317_1_42 or NZ_DS480326_1_29 | -
L-Cysteine hydrogen-sulfide-lyase (deaminating; pyruvate-forming) | H2O + L-Cysteine → H+ + Pyruvate + NH3 + H2S | cytosol | 4.4.1.1 | NZ_DS480312_1_213 or NZ_DS480317_1_42 or NZ_DS480326_1_28 or NZ_DS480326_1_29 | -
L-Cystine L-Cysteine-lyase (deaminating) | H2O + L-Cystine ⇌ Pyruvate + NH3 + Thiocysteine | cytosol | 4.4.1.1 | NZ_DS480312_1_213 or NZ_DS480317_1_42 or NZ_DS480326_1_28 or NZ_DS480326_1_29 | -
O4-succinyl-L-homoserine:hydrogen sulfide S-(3-amino-3-carboxypropyl)transferase | H2S + O-Succinyl-L-homoserine ⇌ Succinate + Homocysteine | cytosol | 2.5.1.48 | NZ_DS480312_1_213 or NZ_DS480317_1_42 or NZ_DS480326_1_29 | -
O4-succinyl-L-homoserine:L-selenocysteine Se-(3-amino-3-carboxypropyl)transferase | Selenocysteine + O-Succinylhomoserine ⇌ H+ + Succinate + Selenocystathionine | cytosol | 2.5.1.48 | NZ_DS480312_1_213 or NZ_DS480317_1_42 or NZ_DS480326_1_29 | -
O-Succinyl-L-homoserine succinate-lyase (adding cysteine) | L-Cysteine + O-Succinyl-L-homoserine ⇌ H+ + Succinate + (2R)-2-azaniumyl-4-{[(2R)-2-azaniumyl-2-carboxylatoethyl]sulfanyl}butanoate | cytosol | 2.5.1.48 | NZ_DS480312_1_213 or NZ_DS480317_1_42 or NZ_DS480326_1_29 | -
L-cystathionine L-homocysteine-lyase (deaminating; pyruvate-forming) | H2O + (2R)-2-azaniumyl-4-{[(2R)-2-azaniumyl-2-carboxylatoethyl]sulfanyl}butanoate → Pyruvate + NH3 + Homocysteine | cytosol | 4.4.1.13 | NZ_DS480312_1_213 or NZ_DS480317_1_42 or NZ_DS480326_1_28 or NZ_DS480326_1_29 | -
5-Methyltetrahydrofolate:L-homocysteine S-methyltransferase | Homocysteine + 5-Methyltetrahydrofolate → L-Methionine + Tetrahydrofolate | cytosol | 2.1.1.13 | NZ_DS480316_1_198 | -
5-Methyltetrahydropteroyltri-L-glutamate:L-homocysteine S-methyltransferase | Homocysteine + 5-Methyltetrahydropteroyltri-L-glutamate → L-Methionine + Tetrahydropteroyltri-L-glutamate | cytosol | 2.1.1.14 | - | -
5-methyltetrahydropteroyltri-L-glutamate:L-selenohomocysteine Se-methyltransferase | 5-Methyltetrahydropteroyltri-L-glutamate + Selenohomocysteine ⇌ Tetrahydropteroyltri-L-glutamate + Selenomethionine | cytosol | 2.1.1.13 | NZ_DS480316_1_198 | -
Selenocystathionine L-homocysteine-lyase (deaminating) | H2O + Selenocystathionine → Pyruvate + NH3 + Selenohomocysteine | cytosol | 4.4.1.13 | NZ_DS480312_1_213 or NZ_DS480317_1_42 or NZ_DS480326_1_28 or NZ_DS480326_1_29 | -
O-Acetylhomoserine succinate-lyase (adding cysteine) | Selenocysteine + O-Acetylhomoserine ⇌ H+ + Acetate + Selenocystathionine | cytosol | 2.5.1.48 | NZ_DS480312_1_213 or NZ_DS480317_1_42 or NZ_DS480326_1_29 | -
O-Acetyl-L-homoserine succinate-lyase (adding cysteine) | O-Acetyl-L-homoserine + L-Cysteine ⇌ H+ + Acetate + Cystathionine | cytosol | 2.5.1.48 | NZ_DS480312_1_213 or NZ_DS480317_1_42 or NZ_DS480326_1_29 | -
Cystathionine L-homocysteine-lyase (deaminating) | H2O + Cystathionine → Pyruvate + NH3 + Homocysteine | cytosol | 4.4.1.13 | NZ_DS480312_1_213 or NZ_DS480317_1_42 or NZ_DS480326_1_28 or NZ_DS480326_1_29 | -
O-phosphorylhomoserine:selenocysteine Se-(3-amino-3-carboxypropyl)transferase | Selenocysteine + O-Phosphorylhomoserine ⇌ Phosphate + H+ + Selenocystathionine | cytosol | 2.5.1.48 | NZ_DS480312_1_213 or NZ_DS480317_1_42 or NZ_DS480326_1_29 | -
O-succinylhomoserine lyase (methanethiol) | MTTL + O-Succinyl-L-homoserine → H+ + L-Methionine + Succinate | cytosol | 2.5.1.48 | NZ_DS480312_1_213 or NZ_DS480317_1_42 or NZ_DS480326_1_29 | -
S-Alkyl-L-cysteine alkylthiol-lyase (deaminating) | H2O + H+ + S-Alkyl-L-cysteine → Pyruvate + NH3 + Alkyl thiol | cytosol | 4.4.1.13 | NZ_DS480312_1_213 or NZ_DS480317_1_42 or NZ_DS480326_1_28 or NZ_DS480326_1_29 | -
RS-CH2-CH(NH3+)COO- thiol-lyase (deaminating) | H2O + H+ + S-Aryl-L-cysteine → Pyruvate + NH3 + RSH | cytosol | 4.4.1.13 | NZ_DS480312_1_213 or NZ_DS480317_1_42 or NZ_DS480326_1_28 or NZ_DS480326_1_29 | -
O-phosphorylhomoserine:selenocysteine Se-(3-amino-3-carboxypropyl)transferase | O-Phospho-L-homoserine + Selenocysteine → Phosphate + Selenocystathionine | cytosol | 2.5.1.48 | NZ_DS480312_1_213 or NZ_DS480317_1_42 or NZ_DS480326_1_29 | -

Subsystem: L-methionine biosynthesis I